GCA_025147485.1 (dienerlab/2026_strain_course): L-isoleucine biosynthesis I (from threonine)
Organism: an organism or community that the file does not name
16 reactions and 3 genes.

reaction | equation | compartment | EC | gene rule | PMID
L-Leucine:2-oxoglutarate aminotransferase | 2-Oxoglutarate + L-Leucine <=> L-Glutamate + 4MOP | cytosol | 2.6.1.42 | CP102263_1_272 | -
L-Valine:2-oxoglutarate aminotransferase | 2-Oxoglutarate + L-Valine <=> L-Glutamate + 3-Methyl-2-oxobutanoate | cytosol | 2.6.1.42 | CP102263_1_272 | -
L-Isoleucine:2-oxoglutarate aminotransferase | 2-Oxoglutarate + L-Isoleucine <=> L-Glutamate + 3MOP | cytosol | 2.6.1.42 | CP102263_1_272 | -
2,3-Dihydroxy-3-methylbutanoate hydro-lyase | 2,3-Dihydroxy-isovalerate => H2O + 3-Methyl-2-oxobutanoate | cytosol | 4.2.1.9 | CP102263_1_3748 | -
(R)-2,3-Dihydroxy-3-methylbutanoate hydro-lyase | (2R)-2,3-dihydroxy-3-methylbutanoate => H2O + 3-Methyl-2-oxobutanoate | cytosol | 4.2.1.9 | CP102263_1_3748 | -
2-iminopropanoate deaminase | H2O + 2-iminiopropanoate => Pyruvate + NH3 | cytosol | 3.5.99.10 | - | -
pyruvate:pyruvate acetaldehydetransferase (decarboxylating) | 2 Pyruvate + H+ => CO2 + ALCTT | cytosol | 2.2.1.6 | CP102263_1_3747 | -
2-Acetolactate pyruvate-lyase (carboxylating) | ALCTT + TPP <=> Pyruvate + 2-Hydroxyethyl-ThPP | cytosol | 2.2.1.6 | CP102263_1_3747 | -
pyruvate:thiamin diphosphate acetaldehydetransferase (decarboxylating) | Pyruvate + H+ + TPP => CO2 + 2-Hydroxyethyl-ThPP | cytosol | 2.2.1.6 | CP102263_1_3747 | -
(S)-2-Aceto-2-hydroxybutanoate pyruvate-lyase (carboxylating) | 2-Hydroxyethyl-ThPP + 2-Oxobutyrate <=> TPP + 2-Aceto-2-hydroxybutanoate | cytosol | 2.2.1.6 | CP102263_1_3747 | -
(S)-2-Acetolactate pyruvate-lyase (carboxylating) | TPP + (2S)-2-hydroxy-2-methyl-3-oxobutanoate <=> Pyruvate + 2-Hydroxyethyl-ThPP | cytosol | 2.2.1.6 | CP102263_1_3747 | -
pyruvate:2-oxobutanoate acetaldehydetransferase (decarboxylating) | Pyruvate + H+ + 2-Oxobutyrate => CO2 + 2-Aceto-2-hydroxybutanoate | cytosol | 2.2.1.6 | CP102263_1_3747 | -
ketol-acid reductoisomerase (2-Acetolactate) | H+ + NADPH + 2-Aceto-2-hydroxybutanoate <=> NADP + 2,3-Dihydroxy-3-methylvalerate | cytosol | 1.1.1.383 | - | -
(R)-2,3-Dihydroxy-3-methylpentanoate hydro-lyase | 2,3-Dihydroxy-3-methylvalerate => H2O + 3MOP | cytosol | 4.2.1.9 | CP102263_1_3748 | -
dihydroxy-acid dehydratase (2,3-dihydroxy-3-methylpentanoate) | 2,3-Dihydroxy-3-methylvalerate => H2O + (R)-2-Oxo-3-methylpentanoate | cytosol | 4.2.1.9 | CP102263_1_3748 | -
pyruvate:pyruvate acetaldehydetransferase (decarboxylating) | 2 Pyruvate + H+ => CO2 + (2S)-2-hydroxy-2-methyl-3-oxobutanoate | cytosol | 2.2.1.6 | CP102263_1_3747 | -